Nucleotide salvage pathway in Latilactobacillus curvatus
Subsystem of Latilactobacillus_curvatus_ELA204096_testmultiplegenomes (TheMEMOLab/SalmonMicrobialGenomeAtlas_SMGA), a genome-scale metabolic model of Latilactobacillus curvatus. It holds 4 reactions and 4 genes.

1. Adenine Phosphoribosyltransferase, EC 2.4.2.7, 2.4.2.8
   Adenine + 5-Phospho-alpha-D-ribose 1-diphosphate → AMP + Diphosphate  (cytosol)
   Genes: Latilactobacillus_curvatus_ELA204096__testmultiplegenomes.RAST.CDS.1235

2. Guanine Phosphoribosyltransferase, EC 2.4.2.22, 2.4.2.7, 2.4.2.8
   Guanine + 5-Phospho-alpha-D-ribose 1-diphosphate → GMP + Diphosphate  (cytosol)
   Genes: Latilactobacillus_curvatus_ELA204096__testmultiplegenomes.RAST.CDS.1430

3. Hypoxanthine Phosphoribosyltransferase (Hypoxanthine), EC 2.4.2.8
   Hypoxanthine + 5-Phospho-alpha-D-ribose 1-diphosphate → IMP + Diphosphate  (cytosol)
   Genes: Latilactobacillus_curvatus_ELA204096__testmultiplegenomes.RAST.CDS.1430

4. uracil phosphoribosyltransferase, EC 2.4.2.9
   5-Phospho-alpha-D-ribose 1-diphosphate + uracil → Diphosphate + UMP  (cytosol)
   Genes: Latilactobacillus_curvatus_ELA204096__testmultiplegenomes.RAST.CDS.278 and Latilactobacillus_curvatus_ELA204096__testmultiplegenomes.RAST.CDS.544

Genes: Latilactobacillus_curvatus_ELA204096__testmultiplegenomes.RAST.CDS.1235, Latilactobacillus_curvatus_ELA204096__testmultiplegenomes.RAST.CDS.1430, Latilactobacillus_curvatus_ELA204096__testmultiplegenomes.RAST.CDS.278, Latilactobacillus_curvatus_ELA204096__testmultiplegenomes.RAST.CDS.544